One subsystem of AGORA2 Salmonella enterica subsp enterica serovar Enteritidis str CVM 56 3991, a genome-scale metabolic model of Salmonella enterica subsp enterica serovar Enteritidis str CVM 56 3991, version 2.01: 9 reactions and 13 genes.

1. glutamate racemase, EC 5.1.1.3
   D-Glutamate <-> L-glutamate  (cytosol)
   Genes: 925128.3.1712.peg

2. L-Alanine Transaminase, EC 2.6.1.2
   2-Oxoglutarate + L-alanine <-> L-glutamate + Pyruvate  (cytosol)
   Genes: 925128.3.411.peg

3. Glutamine Synthetase, EC 6.3.1.2
   ATP + L-glutamate + Ammonium -> ADP + L-glutamine + H+ + phosphate  (cytosol)
   Genes: 925128.3.1852_18.peg

4. glutaminase, EC 1.4.1.13, 1.4.7.1, 3.5.1.2, 3.5.1.38, 4.3.3.6, 6.3.4.2, 6.3.5.2, 6.3.5.4, 6.3.5.5
   L-glutamine + H2O -> L-glutamate + Ammonium  (cytosol)
   Genes: 925128.3.4535.peg

5. L-Glutamate:NADP+ oxidoreductase (transaminating), EC 1.4.1.13
   2 L-glutamate + NADP+ <-> 2-Oxoglutarate + L-glutamine + H+ + NADPH  (cytosol)
   Genes: (SEEE3991_RS39555 or SEEE3991_RS42790 or SEEE3991_RS24825) and SEEE3991_RS39550

6. 4-aminobutyrate transaminase, EC 2.6.1.19
   4-Aminobutanoate + 2-Oxoglutarate -> L-glutamate + Succinic semialdehyde  (cytosol)
   Genes: SEEE3991_RS43195

7. glutamate synthase (NADH2), EC 1.4.1.13
   2-Oxoglutarate + L-glutamine + H+ + NADH -> 2 L-glutamate + NAD+  (cytosol)
   Genes: 925128.3.172_2.peg or 925128.3.3361_1.peg or 925128.3.3362_2.peg

8. 1-pyrroline-5-carboxylate dehydrogenase, EC 1.5.1.12
   1-Pyrroline-5-carboxylate + 2 H2O + NAD+ -> L-glutamate + H+ + NADH  (cytosol)
   Genes: SEEE3991_RS35495

9. 1-pyrroline-5-carboxylate dehydrogenase, EC 1.5.1.12
   L-Glutamate 5-semialdehyde + H2O + NAD+ -> L-glutamate + 2 H+ + NADH  (cytosol)
   Genes: SEEE3991_RS35495

Genes: SEEE3991_RS43195, 925128.3.411.peg, 925128.3.1852_18.peg, 925128.3.4535.peg, SEEE3991_RS39555, SEEE3991_RS42790, SEEE3991_RS24825, SEEE3991_RS39550, 925128.3.1712.peg, 925128.3.172_2.peg, 925128.3.3361_1.peg, 925128.3.3362_2.peg, SEEE3991_RS35495

Subsystem: Glutamate metabolism